# Cardiolipin Biosynthesis CL(14:0/i-19:0/23:0/23:0) (SMP0204145)

Organism: Homo sapiens
Category: Metabolic

## Summary
Cardiolipin (CL) is an important component of the inner mitochondrial membrane where it constitutes about 20% of the total lipid composition. It is essential for the optimal function of numerous enzymes that are involved in mitochondrial energy metabolism (Wikipedia). Cardiolipin biosynthesis occurs mainly in the mitochondria, but there also exists an alternative synthesis route for CDP-diacylglycerol that takes place in the endoplasmic reticulum. This second route may supplement this pathway. All membrane-localized enzymes are coloured dark green in the image. First, dihydroxyacetone phosphate (or glycerone phosphate) from glycolysis is used by the cytosolic enzyme glycerol-3-phosphate dehydrogenase [NAD(+)] to synthesize sn-glycerol 3-phosphate. Second, the mitochondrial outer membrane enzyme glycerol-3-phosphate acyltransferase esterifies an acyl-group to the sn-1 position of sn-glycerol 3-phosphate to form 1-acyl-sn-glycerol 3-phosphate (lysophosphatidic acid or LPA). Third, the enzyme 1-acyl-sn-glycerol-3-phosphate acyltransferase converts LPA into phosphatidic acid (PA or 1,2-diacyl-sn-glycerol 3-phosphate) by esterifying an acyl-group to the sn-2 position of the glycerol backbone. PA is then transferred to the inner mitochondrial membrane to continue cardiolipin synthesis. Fourth, magnesium-dependent phosphatidate cytidylyltransferase catalyzes the conversion of PA into CDP-diacylglycerol. Fifth, CDP-diacylglycerol--glycerol-3-phosphate 3-phosphatidyltransferase synthesizes phosphatidylglycerophosphate (PGP). Sixth, phosphatidylglycerophosphatase and protein-tyrosine phosphatase dephosphorylates PGP to form phosphatidylglycerol (PG). Last, cardiolipin synthase catalyzes the synthesis of cardiolipin by transferring a phosphatidyl group from a second CDP-diacylglycerol to PG. It requires a divalent metal cation cofactor.

## References
PMID 16678169, PMID 21173190, PMID 22409430, PMID 18238778, PMID 16460752, PMID 24549054, PMID 7772607, PMID 14702039, PMID 17974005